One subsystem of Path2Models BMID000000142352, a genome-scale metabolic model of Pseudomonas sp. UW4: 28 reactions and 64 genes.
The model assigns no subsystems; reactions are grouped by the KEGG pathway of their KEGG reaction, so a group may be only a fragment of its pathway. Arrows are two-way because the pipeline did not curate directions.

- H2O + cis-aconitate(3-) <-> isocitrate(3-) in the intracellular. isocitrate hydro-lyase (cis-aconitate-forming) (EC 4.2.1.3), encoded by PputUW4_02915 or PputUW4_03534 or PputUW4_03656.
- isocitrate(3-) <-> succinate(2-) + glyoxylate in the intracellular. isocitrate glyoxylate-lyase (succinate-forming) (EC 4.1.3.1), encoded by PputUW4_01813.
- H2O + acetyl-CoA(4-) + glyoxylate <-> H(+) + CoA + (S)-malate in the intracellular. acetyl-CoA:glyoxylate C-acetyltransferase (thioester-hydrolysing, carboxymethyl-forming) (EC 2.3.3.9, 4.1.3.2), encoded by PputUW4_04990.
- pyruvate + glyoxylate <-> 4-hydroxy-2-oxoglutarate(2-) in the intracellular. 4-hydroxy-2-oxoglutarate glyoxylate-lyase (pyruvate-forming) (EC 4.1.1.3, 4.1.2.14, 4.1.3.16), encoded by PputUW4_04248.
- hydrogen peroxide + glyoxylate <-> glycolate + dioxygen in the intracellular. Glycolate:oxygen 2-oxidoreductase (EC 1.1.3.-, 1.1.3.15), encoded by PputUW4_03117 or PputUW4_03118 or PputUW4_03119.
- H2O + glycolaldehyde + NAD(+) <-> 2 H(+) + NADH(2-) + glycolate in the intracellular. glycolaldehyde:NAD+ oxidoreductase (EC 1.2.1.21), encoded by PputUW4_03426.
- H2O + 2-phosphonatoglycolate(3-) <-> glycolate + phosphate in the intracellular. 2-Phosphoglycolate phosphohydrolase (EC 3.1.3.18), encoded by PputUW4_00039 or PputUW4_01354 or PputUW4_04040 or PputUW4_04922.
- H(+) + NADPH + glyoxylate <-> glycolate + NADP(+) in the intracellular. glycolate:NADP+ oxidoreductase (EC 1.1.1.26, 1.1.1.79), encoded by PputUW4_03117 or PputUW4_03118 or PputUW4_03119.
- H(+) + NADH(2-) + glyoxylate <-> glycolate + NAD(+) in the intracellular. Glycolate:NAD+ oxidoreductase (EC 1.1.1.26, 1.1.1.29, 1.1.1.79), encoded by PputUW4_03117 or PputUW4_03118 or PputUW4_03119.
- AH2 + glyoxylate <-> glycolate + an oxidized electron acceptor in the intracellular. glycolate:acceptor 2-oxidoreductase (EC 1.1.99.14), encoded by PputUW4_03117 or PputUW4_03118 or PputUW4_03119.
- H(+) + NADH(2-) + 3-hydroxypyruvate <-> D-glycerate + NAD(+) in the intracellular. D-Glycerate:NAD+ 2-oxidoreductase (EC 1.1.1.26, 1.1.1.29, 1.1.1.79, 1.1.1.81), encoded by PputUW4_03822.
- H(+) + 3-phospho-D-glycerate + ADP <-> D-glycerate + ATP in the intracellular. ATP:(R)-glycerate 3-phosphotransferase (EC 2.7.1.31), encoded by PputUW4_02428.
- H(+) + 3-hydroxypyruvate + NADPH <-> D-glycerate + NADP(+) in the intracellular. D-Glycerate:NADP+ 2-oxidoreductase (EC 1.1.1.79, 1.1.1.81, 1.1.1.92), encoded by PputUW4_03822.
- formate + NAD(+) <-> NADH(2-) + CO(2) in the intracellular. Formate:NAD+ oxidoreductase (EC 1.2.1.2), encoded by PputUW4_00910 or PputUW4_00911 or PputUW4_00912 or PputUW4_00913 or PputUW4_00914 or PputUW4_02556 or PputUW4_02557 or PputUW4_02558 or PputUW4_02559.
- H(+) + 2 glyoxylate <-> CO(2) + 2-hydroxy-3-oxopropanoate in the intracellular. glyoxylate carboxy-lyase (dimerizing; tartronate-semialdehyde-forming) (EC 4.1.1.47), encoded by PputUW4_03819.
- 3-hydroxypyruvate <-> 2-hydroxy-3-oxopropanoate in the intracellular. hydroxypyruvate aldose-ketose-isomerase (EC 5.3.1.22), encoded by PputUW4_02171 or PputUW4_03820.
- glycine + (6S)-5,6,7,8-tetrahydrofolate + NAD(+) <-> NADH(2-) + CO(2) + NH4(+) + (6R)-5,10-methylenetetrahydrofolate in the intracellular. glycine synthase (EC 1.4.4.2, 1.8.1.4, 2.1.2.10), encoded by PputUW4_01864 or PputUW4_04280 or PputUW4_05229 or PputUW4_04283 or PputUW4_05230.
- (6R)-5,10-methylenetetrahydrofolate + H2O + glycine <-> L-serine + (6S)-5,6,7,8-tetrahydrofolate in the intracellular. 5,10-Methylenetetrahydrofolate:glycine hydroxymethyltransferase (EC 2.1.2.1), encoded by PputUW4_01863 or PputUW4_04696 or PputUW4_05012 or PputUW4_04283 or PputUW4_05230.
- L-serine + glyoxylate <-> glycine + 3-hydroxypyruvate in the intracellular. L-Serine:glyoxylate aminotransferase (EC 2.6.1.45), encoded by PputUW4_01863 or PputUW4_04696 or PputUW4_05012.
- H2O + 10-formyltetrahydrofolate(2-) <-> H(+) + formate + (6S)-5,6,7,8-tetrahydrofolate in the intracellular. 10-Formyltetrahydrofolate amidohydrolase (EC 3.5.1.10), encoded by PputUW4_04324 or PputUW4_05007.
- H(+) + L-glutamine zwitterion + ADP + phosphate <-> NH4(+) + ATP + L-glutamate in the intracellular. L-Glutamate:ammonia ligase (ADP-forming) (EC 6.3.1.2), encoded by PputUW4_00285 or PputUW4_01296 or PputUW4_01890 or PputUW4_02765 or PputUW4_03105 or PputUW4_03244 or PputUW4_04145 or PputUW4_05201 or PputUW4_05203 or PputUW4_03404.
- 2 H2O + dioxygen <-> 2 hydrogen peroxide in the intracellular. hydrogen-peroxide:hydrogen-peroxide oxidoreductase (EC 1.11.1.21, 1.11.1.6), encoded by PputUW4_00062 or PputUW4_01756 or PputUW4_04857.
- 2 H(+) + 3-phospho-D-glycerate + 2-phosphonatoglycolate(3-) <-> D-ribulose 1,5-bisphosphate(4-) + dioxygen in the intracellular. D-Ribulose 1,5-bisphosphate oxygenase (EC 4.1.1.-, 4.1.1.39), encoded by PputUW4_03121.
- H2O + cis-aconitate(3-) <-> citrate in the intracellular. citrate hydro-lyase (cis-aconitate-forming) (EC 4.2.1.3, 4.2.1.4), encoded by PputUW4_02915 or PputUW4_03534 or PputUW4_03656.
- H2O + acetyl-CoA(4-) + oxaloacetate <-> H(+) + CoA + citrate in the intracellular. acetyl-CoA:oxaloacetate C-acetyltransferase (thioester-hydrolysing) (EC 2.3.3.1, 2.3.3.3, 4.1.3.7), encoded by PputUW4_03806 or PputUW4_01805 or PputUW4_03343.
- CoA + acetoacetyl-CoA(4-) <-> 2 acetyl-CoA(4-) in the intracellular. Acetyl-CoA:acetyl-CoA C-acetyltransferase (EC 2.3.1.16, 2.3.1.9), encoded by PputUW4_00575 or PputUW4_01341 or PputUW4_01593 or PputUW4_01654 or PputUW4_01695 or PputUW4_01994 or PputUW4_02464 or PputUW4_03684.
- (R)-methylmalonyl-CoA(5-) <-> (S)-methylmalonyl-CoA(5-) in the intracellular. Methylmalonyl-CoA epimerase (EC 5.1.99.1), encoded by PputUW4_02170.
- (2S)-ethylmalonyl-CoA <-> (S)-ethylmalonyl-CoA in the intracellular. (2S)-ethylmalonyl-CoA epimerase (EC 5.1.99.1), encoded by PputUW4_02170.

Genes: PputUW4_02915, PputUW4_03534, PputUW4_03656, PputUW4_03806, PputUW4_01805, PputUW4_03343, PputUW4_00575, PputUW4_01341, PputUW4_01593, PputUW4_01654, PputUW4_01695, PputUW4_01994, PputUW4_02464, PputUW4_03684, PputUW4_00285, PputUW4_01296, PputUW4_01890, PputUW4_02765, PputUW4_03105, PputUW4_03244, PputUW4_04145, PputUW4_05201, PputUW4_05203, PputUW4_03404, PputUW4_02428, PputUW4_01863, PputUW4_04696, PputUW4_05012, PputUW4_04283, PputUW4_05230, PputUW4_03822, PputUW4_02170, PputUW4_04990, PputUW4_02171, PputUW4_03820, PputUW4_04248, PputUW4_01813, PputUW4_04324, PputUW4_05007, PputUW4_03117, PputUW4_03118, PputUW4_03119, PputUW4_00910, PputUW4_00911, PputUW4_00912, PputUW4_00913, PputUW4_00914, PputUW4_02556, PputUW4_02557, PputUW4_02558, PputUW4_02559, PputUW4_03426, PputUW4_03819, PputUW4_00039, PputUW4_01354, PputUW4_04040, PputUW4_04922, PputUW4_01864, PputUW4_04280, PputUW4_05229, PputUW4_00062, PputUW4_01756, PputUW4_04857, PputUW4_03121

Subsystem: Glyoxylate and dicarboxylate metabolism